MacPyrAA_SEED_model (natJimenez/eukaryo_methods): chlorophyll a biosynthesis II
Organism: an organism or community that the file does not name
3 reactions and 2 genes.
The model file names no subsystems; reactions are grouped by the subsystem or pathway that their identifiers have in BiGG, VMH, KEGG or MetaCyc, so a group may be only a fragment of its pathway.

- NADPH + H+ + GG-chl a => NADP + dihydroGG-chl a in the stroma_0. RXN-7664 (EC 1.3.1.-), encoded by 1189077.estExt_Genewise1.C_5_t20397 or 9757980.fgenesh2_kg.contig_40__836__TRINITY_DN13056_c0_g2_i1.
- NADPH + H+ + dihydroGG-chl a => NADP + tetrahydroGG-chl a in the stroma_0. RXN-7665 (EC 1.3.1.-), encoded by 9757980.fgenesh2_kg.contig_40__836__TRINITY_DN13056_c0_g2_i1 or 1189077.estExt_Genewise1.C_5_t20397.
- NADPH + H+ + tetrahydroGG-chl a <=> NADP + Chlorophyll a in the stroma_0. RXN-7666 (EC 1.3.1.-), encoded by 1189077.estExt_Genewise1.C_5_t20397 or 9757980.fgenesh2_kg.contig_40__836__TRINITY_DN13056_c0_g2_i1.

Genes: 1189077.estExt_Genewise1.C_5_t20397, 9757980.fgenesh2_kg.contig_40__836__TRINITY_DN13056_c0_g2_i1